A KEGG organism pathway
Organism: Shigella flexneri 2002017 (serotype Fxv) (Prokaryotes > Bacteria > Enterobacteria > Shigella)
Projected from a reference pathway through KEGG orthologs, so not all of it need apply to this organism.

[Genes]
* nth (SFxv_1860): Endonuclease III [K10773; EC 3.2.2.-, 4.2.99.18]
* ung (SFxv_2899): Uracil-DNA glycosylase [K03648; EC 3.2.2.27]
* mutY (SFxv_3237): Adenine glycosylase [K03575; EC 3.2.2.31]
* mutM (SFxv_4003): Formamidopyrimidine-DNA glycosylase [K10563; EC 3.2.2.23, 4.2.99.18]
* nei (SFxv_0643): Endonuclease VIII [K05522; EC 3.2.2.-, 4.2.99.18]
* tag (SFxv_3906): 3-methyl-adenine DNA glycosylase I [K01246; EC 3.2.2.20]
* mug (SFxv_3415): G/U mismatch-specific DNA glycosylase [K03649; EC 3.2.2.28]
* xthA (SFxv_1666): Exonuclease III [K01142; EC 3.1.11.2]
* nfo (SFxv_2477): putative endonuclease 4 [K01151; EC 3.1.21.2]
* polA (SFxv_4290): DNA polymerase I, 3--> 5 polymerase, 5--> 3 and 3--> 5 exonuclease [K02335; EC 2.7.7.7]
* recJ (SFxv_3157): SsDNA exonuclease [K07462; EC 3.1.-.-]
* ligA (SFxv_2715): DNA ligase, NAD-dependent [K01972; EC 6.5.1.2]
* ligB (SFxv_4015): DNA ligase B [K01972; EC 6.5.1.2]

The pathway described above: Base excision repair - Shigella flexneri 2002017 (serotype Fxv)
KEGG pathway sfe03410
Class: Genetic Information Processing > Replication and repair
